MetaCyc:L-threonine biosynthesis in an organism or community that the file does not name
Subsystem of Model Exported from COBRA Toolbox (emilpaulitz/PCM), a genome-scale metabolic model of an organism or community that the file does not name. It holds 3 reactions and 3 genes.

1. H-Ser kinase (HSerK_h), EC 2.7.1.39
   Adenosine 5-triphosphate + Homoserine + 0.216762 prot_G00448 → Adenosine 5-diphosphate + H+, proton + O-Phosphohomoserine  (chloroplast)
   Genes: ATTanz_1_2G17570

2. O-phospho-L-homoserine phosphate-lyase (adding water;L-threonine-forming) (R01466_EXP_1), EC 4.2.3.1
   H2O, water + O-Phosphohomoserine + 3.77722 prot_G00138 → Orthophosphate + L-Threonine  (chloroplast)
   Genes: ATTanz_1_1G64710

3. O-phospho-L-homoserine phosphate-lyase (adding water;L-threonine-forming) (R01466_EXP_2), EC 4.2.3.1
   H2O, water + O-Phosphohomoserine + 3.83048 prot_G00973 → Orthophosphate + L-Threonine  (chloroplast)
   Genes: ATTanz_1_4G37030